Escherichia coli serotype O:1B/Salmonella enterica serotype O:42 O antigen biosynthesis in Enterobacter hormaechei
Subsystem of Enterobacter-Hormaechei (paromita98/RECONSTRUCTION-OF-GENOME-SCALE-METABOLIC-MODEL), a genome-scale metabolic model of Enterobacter hormaechei. It holds 4 reactions and 2 genes.

1. UDP-N-acetyl-D-glucosamine 2-epimerase (rxn00292_c0), EC 5.1.3.14
   H2O + UDP-N-acetylglucosamine => UDP + N-Acetyl-D-mannosamine  (cytosol)
   Genes: NZ_CP035385_1_169522_170628
   KEGG R00414; MetaNetX MNXR105025

2. UDP-N-acetyl-D-glucosamine 2-epimerase (rxn00297_c0), EC 5.1.3.14
   UDP-N-acetylglucosamine <=> UDP-N-acetyl-D-mannosamine  (cytosol)
   Genes: NZ_CP035385_1_169522_170628
   MetaNetX MNXR105024

3. N-acetyl-D-mannosamine N-acetylmannosaminohydrolase (rxn01953_c0), EC 5.1.3.14
   H2O + UDP-N-acetyl-D-mannosamine => UDP + N-Acetyl-D-mannosamine  (cytosol)
   Genes: NZ_CP035385_1_169522_170628
   MetaNetX MNXR107680

4. UDP-N-acetyl-D-glucosamine:undecaprenyl-phosphate N-acetyl-D-glucosamine phosphotransferase (rxn08040_c0), EC 2.7.8.33
   UDP-N-acetylglucosamine + Undecaprenylphosphate <=> UMP + Undecaprenyl diphospho N-acetyl-glucosamine  (cytosol)
   Genes: NZ_CP035385_1_167299_168399

Genes: NZ_CP035385_1_169522_170628, NZ_CP035385_1_167299_168399